One subsystem of DBVPG1788 (cdanielmachado/yeast_36_strains), a genome-scale metabolic model of Saccharomyces cerevisiae S288C: 9 reactions and 9 genes.
The model file names no subsystems; reactions are grouped by the subsystem or pathway that their identifiers have in BiGG, VMH, KEGG or MetaCyc, so a group may be only a fragment of its pathway.

1. S adenosyl L methionine3 hexaprenyl 4 5 dihydroxylate O methyltransferase  mitochondrial, EC 2.1.1.114
   3 Hexaprenyl 4 5 dihydroxybenzoate + S-Adenosyl-L-methionine → 3 Hexaprenyl 4 hydroxy 5 methoxybenzoate + S-Adenosyl-L-homocysteine + H+  (mitochondria)
   Genes: COQ8 and COQ6 and COQ4 and COQ3 and COQ5 and CAT5 and COQ9

2. 3 Hexaprenyl 4 hydroxy 5 methoxybenzoate decarboxylase  mitochondrial, EC 4.1.1
   3 Hexaprenyl 4 hydroxy 5 methoxybenzoate → 2 Hexaprenyl 6 methoxyphenol + CO2  (mitochondria)

3. 2 Hexaprenyl 6 methoxyphenol monooxygenase  mitochondrial
   2 Hexaprenyl 6 methoxyphenol + O2 → 2 Hexaprenyl 6 methoxy 1 4 benzoquinone + H2O  (mitochondria)
   Genes: COQ8 and COQ6 and COQ4 and COQ3 and COQ5 and CAT5 and COQ9

4. 2 hexaprenyl 6 methoxy 1 4 benzoquinone methyltransferase  mitochondrial
   2 Hexaprenyl 6 methoxy 1 4 benzoquinone + S-Adenosyl-L-methionine → 2 hexaprenyl 3 methyl 6 methoxy 1 4 benzoquinone + S-Adenosyl-L-homocysteine + H+  (mitochondria)
   Genes: COQ8 and COQ6 and COQ4 and COQ3 and COQ5 and CAT5 and COQ9

5. 2 hexaprenyl 3 methyl 6 methoxy 1 4 benzoquinone monooxygenase  mitochondrial
   2 hexaprenyl 3 methyl 6 methoxy 1 4 benzoquinone + 0.5 O2 → 2 hexaprenyl 3 methyl 5 hydroxy 6 methoxy 1 4 benzoquinone  (mitochondria)
   Genes: COQ8 and COQ6 and COQ4 and COQ3 and COQ5 and CAT5 and COQ9

6. 2 hexaprenyl 3 methyl 5 hydroxy 6 methoxy 1 4 benzoquinone methyltransferase  mitochondrial
   2 hexaprenyl 3 methyl 5 hydroxy 6 methoxy 1 4 benzoquinone + S-Adenosyl-L-methionine → S-Adenosyl-L-homocysteine + H+ + Ubiquinone 6  (mitochondria)
   Genes: COQ8 and COQ6 and COQ4 and COQ3 and COQ5 and CAT5 and COQ9

7. 3 Hexaprenyl 4 5 dihydroxybenzoate hydroxylase  mitochondrial
   3 Hexaprenyl 4 hydroxybenzoate + 0.5 O2 → 3 Hexaprenyl 4 5 dihydroxybenzoate  (cytosol)

8. Trans pentaprenyltranstransferase  mitochondrial, EC 2.5.1.-
   Isopentenyl diphosphate + All trans Pentaprenyl diphosphate → All trans Hexaprenyl diphosphate + Diphosphate  (mitochondria)
   Genes: COQ1

9. Hydroxybenzoate octaprenyltransferase  mitochondrial, EC 2.5.1.39
   4-Hydroxybenzoate + All trans Hexaprenyl diphosphate → 3 Hexaprenyl 4 hydroxybenzoate + Diphosphate  (mitochondria)
   Genes: COQ2

Subsystem: Quinone Biosynthesis